Pyrimidine synthesis in an organism or community that the file does not name
Subsystem of Automatically generated model for Zebrafish-Skin-wt - Zebrafish-Skin-wt (SimonLammmm/ad-pd-retinoid), a genome-scale metabolic model of an organism or community that the file does not name. It holds 11 reactions.
The model file names no subsystems; reactions are grouped by the subsystem or pathway that their identifiers have in BiGG, VMH, KEGG or MetaCyc, so a group may be only a fragment of its pathway.

- UTP + Uridine => UDP + UMP in the cytoplasm. UTP:uridine 5'-phosphotransferase [cytosol] (EC 2.7.1.48), no gene assigned.
- DATP + Cytidine => CMP + DADP in the cytoplasm. dATP:cytidine 5'-phosphotransferase [cytosol] (EC 2.7.1.48), no gene assigned.
- DATP + Uridine => UMP + DADP in the cytoplasm. dATP:uridine 5'-phosphotransferase [cytosol] (EC 2.7.1.48), no gene assigned.
- DGTP + Uridine => UMP + DGDP in the cytoplasm. dGTP:uridine 5'-phosphotransferase [cytosol] (EC 2.7.1.48), no gene assigned.
- DGTP + Cytidine => CMP + DGDP in the cytoplasm. dGTP:cytidine 5'-phosphotransferase [cytosol] (EC 2.7.1.48), no gene assigned.
- DTTP + Cytidine => CMP + DTDP in the cytoplasm. dTTP:cytidine 5'-phosphotransferase [cytosol] (EC 2.7.1.48), no gene assigned.
- Uridine + DTTP => UMP + DTDP in the cytoplasm. dTTP:uridine 5'-phosphotransferase [cytosol] (EC 2.7.1.48), no gene assigned.
- Uridine + DCTP => UMP + DCDP in the cytoplasm. dCTP:uridine 5'-phosphotransferase [cytosol] (EC 2.7.1.48), no gene assigned.
- Uridine + DUTP => UMP + DUDP in the cytoplasm. dUTP:uridine 5'-phosphotransferase [cytosol] (EC 2.7.1.48), no gene assigned.
- DCTP + Cytidine => CMP + DCDP in the cytoplasm. dCTP:cytidine 5'-phosphotransferase [cytosol] (EC 2.7.1.48), no gene assigned.
- DUTP + Cytidine => CMP + DUDP in the cytoplasm. dUTP:cytidine 5'-phosphotransferase [cytosol] (EC 2.7.1.48), no gene assigned.